# Caprolactam degradation - Bdellovibrio bacteriovorus W
KEGG pathway bbw00930
Organism: Bdellovibrio bacteriovorus W (Prokaryotes > Bacteria > Bdellovibrionota > Bdellovibrio)
Genes are placed on KEGG's reference pathway by orthology. The organism may not use every step.
Class: Metabolism > Xenobiotics biodegradation and metabolism

[Reactions]
5-Carboxy-2-pentenoyl-CoA => (3S)-3-Hydroxyadipyl-CoA. 5-Carboxy-2-pentenoyl-CoA + H2O <=> (3S)-3-Hydroxyadipyl-CoA (R06942, EC 4.2.1.17). Catalysed by 3-hydroxyacyl-CoA dehydrogenase / enoyl-CoA hydratase / 3-hydroxybutyryl-CoA epimerase: BDW_06800.
(3S)-3-Hydroxyadipyl-CoA => 3-Oxoadipyl-CoA. (3S)-3-Hydroxyadipyl-CoA + NAD+ <=> 3-Oxoadipyl-CoA + NADH + H+ (R06941, EC 1.1.1.35). Catalysed by 3-hydroxyacyl-CoA dehydrogenase / enoyl-CoA hydratase / 3-hydroxybutyryl-CoA epimerase: BDW_06800.
